One subsystem of 1965612.0 (lanl/friendlyNets), a genome-scale metabolic model of Collinsella sp. An268: 13 reactions and 10 genes.
The model file names no subsystems; reactions are grouped by the subsystem or pathway that their identifiers have in BiGG, VMH, KEGG or MetaCyc, so a group may be only a fragment of its pathway.

1. Nicotinamide amidohydrolase, EC 3.5.1.19, 3.5.1.4
   Nicotinamide + H2O -> Niacin + NH3  (cytosol)
   Genes: WP_087204439.1

2. nicotinic acid mononucleotide pyrophosphorylase, EC 2.4.2.11, 6.3.4.21
   H2O + ATP + PRPP + Niacin -> ADP + Phosphate + PPi + H+ + Nicotinate ribonucleotide  (cytosol)
   Genes: WP_087204058.1

3. Nicotinate D-ribonucleotide phosphohydrolase, EC 3.1.3.5
   Nicotinate ribonucleotide + H2O -> Nicotinate D-ribonucleoside + Phosphate  (cytosol)
   Genes: WP_241145938.1

4. ATP:nicotinamide-nucleotide adenylyltransferase, EC 2.7.7.1, 2.7.7.18
   ATP + Nicotinate ribonucleotide <-> Deamido-NAD + PPi  (cytosol)
   Genes: WP_087203714.1

5. deamido-NAD+:ammonia ligase (AMP-forming), EC 6.3.1.5, 6.3.5.1
   ATP + NH3 + Deamido-NAD -> NAD + PPi + AMP + 2 H+  (cytosol)
   Genes: WP_087204312.1

6. Nicotinate D-ribonucleotide:diphosphate phosphoribosyltransferase, EC 2.4.2.11
   PPi + Nicotinate ribonucleotide <-> PRPP + Niacin  (cytosol)
   Genes: WP_087204058.1

7. Nicotinate-nucleotide:pyrophosphate phosphoribosyltransferase (carboxylating), EC 2.4.2.19
   H+ + PRPP + Quinolinate -> CO2 + PPi + Nicotinate ribonucleotide  (cytosol)
   Genes: WP_087204802.1

8. NAD+ phosphohydrolase, EC 3.6.1.22, 3.6.1.9
   H2O + NAD -> AMP + 2 H+ + Nicotinamide ribonucleotide  (cytosol)
   Genes: WP_241145873.1

9. ATP:nicotinamide-nucleotide adenylyltransferase, EC 2.7.7.1, 2.7.7.18
   Nicotinamide ribonucleotide + ATP -> NAD + PPi  (cytosol)
   Genes: WP_087203714.1

10. ATP:NAD+ 2'-phosphotransferase, EC 2.7.1.23
   ATP + NAD -> NADP + ADP + H+  (cytosol)
   Genes: WP_087203686.1

11. L-aspartate:oxygen oxidoreductase, EC 1.4.3.16
   O2 + L-Aspartate -> H2O2 + H+ + Iminoaspartate  (cytosol)
   Genes: WP_241145929.1

12. glycerone phosphate:iminosuccinate alkyltransferase (cyclizing), EC 2.5.1.72
   Glycerone-phosphate + Iminoaspartate -> Quinolinate + 2 H2O + Phosphate  (cytosol)
   Genes: WP_087204801.1

13. L-aspartate:NAD+ oxidoreductase (deaminating), EC 1.4.1.21
   NAD + L-Aspartate -> NADH + 2 H+ + Iminoaspartate  (cytosol)

Genes: WP_087204801.1, WP_241145938.1, WP_087204802.1, WP_087204439.1, WP_087203714.1, WP_087204058.1, WP_241145873.1, WP_087203686.1, WP_241145929.1, WP_087204312.1

Subsystem: Nicotinate and nicotinamide metabolism